Pathway: Fatty acid metabolism - Oecophyllibacter saccharovorans
KEGG pathway neh01212
Organism: Oecophyllibacter saccharovorans (Prokaryotes > Bacteria > Alphaproteobacteria > Oecophyllibacter)
Projected from a reference pathway through KEGG orthologs, so not all of it need apply to this organism.
Only part of this genome's gene assignments is listed here.
Class: Pathway map

Fatty acid biosynthesis, elongation (module M00083, complete in this genome)
1. Acetyl-[acyl-carrier protein] + Malonyl-[acyl-carrier protein] => Acetoacetyl-[acp]. Acetyl-[acyl-carrier protein] + Malonyl-[acyl-carrier protein] <=> Acetoacetyl-[acp] + CO2 + Acyl-carrier protein (R04355, EC 2.3.1.179). Catalysed by 3-oxoacyl-[acyl-carrier-protein] synthase II: fabF (E3E11_00120).
2. Acetoacetyl-[acp] => (3R)-3-Hydroxybutanoyl-[acyl-carrier protein]. (3R)-3-Hydroxybutanoyl-[acyl-carrier protein] + NADP+ <=> Acetoacetyl-[acp] + NADPH + H+ (R04533, EC 1.1.1.100). Catalysed by 3-oxoacyl-[acyl-carrier protein] reductase: fabG (E3E11_00130).
3. (3R)-3-Hydroxybutanoyl-[acyl-carrier protein] => But-2-enoyl-[acyl-carrier protein]. (3R)-3-Hydroxybutanoyl-[acyl-carrier protein] <=> But-2-enoyl-[acyl-carrier protein] + H2O (R04428, EC 4.2.1.59). Catalysed by 3-hydroxyacyl-[acyl-carrier-protein] dehydratase: fabZ (E3E11_07165).
4. But-2-enoyl-[acyl-carrier protein] => Butyryl-[acp]. Butyryl-[acp] + NAD+ <=> But-2-enoyl-[acyl-carrier protein] + NADH + H+ (R04429, EC 1.3.1.9). Catalysed by enoyl-[acyl-carrier protein] reductase I: fabI (E3E11_00315); enoyl-[acyl-carrier protein] reductase II: E3E11_00550. Alternatively: Butyryl-[acp] + NADP+ <=> But-2-enoyl-[acyl-carrier protein] + NADPH + H+ (R04430, EC 1.3.1.10). Catalysed by enoyl-[acyl-carrier protein] reductase I: fabI.
5. Butyryl-[acp] + Malonyl-[acyl-carrier protein] => 3-Oxohexanoyl-[acp]. Butyryl-[acp] + Malonyl-[acyl-carrier protein] <=> 3-Oxohexanoyl-[acp] + CO2 + Acyl-carrier protein (R04952, EC 2.3.1.179). Catalysed by 3-oxoacyl-[acyl-carrier-protein] synthase II: fabF.
6. 3-Oxohexanoyl-[acp] => (3R)-3-Hydroxyhexanoyl-[acyl-carrier protein]. (3R)-3-Hydroxyhexanoyl-[acyl-carrier protein] + NADP+ <=> 3-Oxohexanoyl-[acp] + NADPH + H+ (R04953, EC 1.1.1.100). Catalysed by 3-oxoacyl-[acyl-carrier protein] reductase: fabG.
7. (3R)-3-Hydroxyhexanoyl-[acyl-carrier protein] => trans-Hex-2-enoyl-[acp]. (3R)-3-Hydroxyhexanoyl-[acyl-carrier protein] <=> trans-Hex-2-enoyl-[acp] + H2O (R04954, EC 4.2.1.59). Catalysed by 3-hydroxyacyl-[acyl-carrier-protein] dehydratase: fabZ.
8. trans-Hex-2-enoyl-[acp] => Hexanoyl-[acp]. Hexanoyl-[acp] + NAD+ <=> trans-Hex-2-enoyl-[acp] + NADH + H+ (R04955, EC 1.3.1.9). Catalysed by enoyl-[acyl-carrier protein] reductase I: fabI; enoyl-[acyl-carrier protein] reductase II: E3E11_00550. Alternatively: Hexanoyl-[acp] + NADP+ <=> trans-Hex-2-enoyl-[acp] + NADPH + H+ (R04956, EC 1.3.1.10). Catalysed by enoyl-[acyl-carrier protein] reductase I: fabI.
9. Hexanoyl-[acp] + Malonyl-[acyl-carrier protein] => 3-Oxooctanoyl-[acp]. Hexanoyl-[acp] + Malonyl-[acyl-carrier protein] <=> 3-Oxooctanoyl-[acp] + CO2 + Acyl-carrier protein (R04957, EC 2.3.1.179). Catalysed by 3-oxoacyl-[acyl-carrier-protein] synthase II: fabF.
10. 3-Oxooctanoyl-[acp] => (3R)-3-Hydroxyoctanoyl-[acyl-carrier protein]. (3R)-3-Hydroxyoctanoyl-[acyl-carrier protein] + NADP+ <=> 3-Oxooctanoyl-[acp] + NADPH + H+ (R04536, EC 1.1.1.100). Catalysed by 3-oxoacyl-[acyl-carrier protein] reductase: fabG.
11. (3R)-3-Hydroxyoctanoyl-[acyl-carrier protein] => trans-Oct-2-enoyl-[acp]. (3R)-3-Hydroxyoctanoyl-[acyl-carrier protein] <=> trans-Oct-2-enoyl-[acp] + H2O (R04537, EC 4.2.1.59). Catalysed by 3-hydroxyacyl-[acyl-carrier-protein] dehydratase: fabZ.
12. trans-Oct-2-enoyl-[acp] => Octanoyl-[acp]. Octanoyl-[acp] + NAD+ <=> trans-Oct-2-enoyl-[acp] + NADH + H+ (R04958, EC 1.3.1.9). Catalysed by enoyl-[acyl-carrier protein] reductase I: fabI; enoyl-[acyl-carrier protein] reductase II: E3E11_00550. Alternatively: Octanoyl-[acp] + NADP+ <=> trans-Oct-2-enoyl-[acp] + NADPH + H+ (R04959, EC 1.3.1.10). Catalysed by enoyl-[acyl-carrier protein] reductase I: fabI.
13. Octanoyl-[acp] + Malonyl-[acyl-carrier protein] => 3-Oxodecanoyl-[acp]. Octanoyl-[acp] + Malonyl-[acyl-carrier protein] <=> 3-Oxodecanoyl-[acp] + CO2 + Acyl-carrier protein (R04960, EC 2.3.1.179). Catalysed by 3-oxoacyl-[acyl-carrier-protein] synthase II: fabF.
14. 3-Oxodecanoyl-[acp] => (3R)-3-Hydroxydecanoyl-[acyl-carrier protein]. (3R)-3-Hydroxydecanoyl-[acyl-carrier protein] + NADP+ <=> 3-Oxodecanoyl-[acp] + NADPH (R04534, EC 1.1.1.100). Catalysed by 3-oxoacyl-[acyl-carrier protein] reductase: fabG.
15. (3R)-3-Hydroxydecanoyl-[acyl-carrier protein] => trans-Dec-2-enoyl-[acp]. (3R)-3-Hydroxydecanoyl-[acyl-carrier protein] <=> trans-Dec-2-enoyl-[acp] + H2O (R04535, EC 4.2.1.59). Catalysed by 3-hydroxyacyl-[acyl-carrier-protein] dehydratase: fabZ.
16. trans-Dec-2-enoyl-[acp] => Decanoyl-[acp]. Decanoyl-[acp] + NAD+ <=> trans-Dec-2-enoyl-[acp] + NADH + H+ (R04961, EC 1.3.1.9). Catalysed by enoyl-[acyl-carrier protein] reductase I: fabI; enoyl-[acyl-carrier protein] reductase II: E3E11_00550. Alternatively: Decanoyl-[acp] + NADP+ <=> trans-Dec-2-enoyl-[acp] + NADPH + H+ (R04962, EC 1.3.1.10). Catalysed by enoyl-[acyl-carrier protein] reductase I: fabI.
17. Decanoyl-[acp] + Malonyl-[acyl-carrier protein] => 3-Oxododecanoyl-[acp]. Decanoyl-[acp] + Malonyl-[acyl-carrier protein] <=> 3-Oxododecanoyl-[acp] + CO2 + Acyl-carrier protein (R04963, EC 2.3.1.179). Catalysed by 3-oxoacyl-[acyl-carrier-protein] synthase II: fabF.
18. 3-Oxododecanoyl-[acp] => (3R)-3-Hydroxydodecanoyl-[acyl-carrier protein]. (3R)-3-Hydroxydodecanoyl-[acyl-carrier protein] + NADP+ <=> 3-Oxododecanoyl-[acp] + NADPH + H+ (R04964, EC 1.1.1.100). Catalysed by 3-oxoacyl-[acyl-carrier protein] reductase: fabG.
19. (3R)-3-Hydroxydodecanoyl-[acyl-carrier protein] => trans-Dodec-2-enoyl-[acp]. (3R)-3-Hydroxydodecanoyl-[acyl-carrier protein] <=> trans-Dodec-2-enoyl-[acp] + H2O (R04965, EC 4.2.1.59). Catalysed by 3-hydroxyacyl-[acyl-carrier-protein] dehydratase: fabZ.
20. trans-Dodec-2-enoyl-[acp] => Dodecanoyl-[acyl-carrier protein]. Dodecanoyl-[acyl-carrier protein] + NAD+ <=> trans-Dodec-2-enoyl-[acp] + NADH + H+ (R04724, EC 1.3.1.9). Catalysed by enoyl-[acyl-carrier protein] reductase I: fabI; enoyl-[acyl-carrier protein] reductase II: E3E11_00550. Alternatively: Dodecanoyl-[acyl-carrier protein] + NADP+ <=> trans-Dodec-2-enoyl-[acp] + NADPH + H+ (R04725, EC 1.3.1.10). Catalysed by enoyl-[acyl-carrier protein] reductase I: fabI.
21. Dodecanoyl-[acyl-carrier protein] + Malonyl-[acyl-carrier protein] => 3-Oxotetradecanoyl-[acp]. Dodecanoyl-[acyl-carrier protein] + Malonyl-[acyl-carrier protein] <=> 3-Oxotetradecanoyl-[acp] + CO2 + Acyl-carrier protein (R04726, EC 2.3.1.179). Catalysed by 3-oxoacyl-[acyl-carrier-protein] synthase II: fabF.
22. 3-Oxotetradecanoyl-[acp] => (3R)-3-Hydroxytetradecanoyl-[acyl-carrier protein]. (3R)-3-Hydroxytetradecanoyl-[acyl-carrier protein] + NADP+ <=> 3-Oxotetradecanoyl-[acp] + NADPH + H+ (R04566, EC 1.1.1.100). Catalysed by 3-oxoacyl-[acyl-carrier protein] reductase: fabG.
23. (3R)-3-Hydroxytetradecanoyl-[acyl-carrier protein] => trans-Tetradec-2-enoyl-[acp]. (3R)-3-Hydroxytetradecanoyl-[acyl-carrier protein] <=> trans-Tetradec-2-enoyl-[acp] + H2O (R04568, EC 4.2.1.59). Catalysed by 3-hydroxyacyl-[acyl-carrier-protein] dehydratase: fabZ.
24. trans-Tetradec-2-enoyl-[acp] => Tetradecanoyl-[acp]. Tetradecanoyl-[acp] + NAD+ <=> trans-Tetradec-2-enoyl-[acp] + NADH + H+ (R04966, EC 1.3.1.9). Catalysed by enoyl-[acyl-carrier protein] reductase I: fabI; enoyl-[acyl-carrier protein] reductase II: E3E11_00550. Alternatively: Tetradecanoyl-[acp] + NADP+ <=> trans-Tetradec-2-enoyl-[acp] + NADPH + H+ (R04967, EC 1.3.1.10). Catalysed by enoyl-[acyl-carrier protein] reductase I: fabI.
25. Tetradecanoyl-[acp] + Malonyl-[acyl-carrier protein] => 3-Oxohexadecanoyl-[acp]. Tetradecanoyl-[acp] + Malonyl-[acyl-carrier protein] <=> 3-Oxohexadecanoyl-[acp] + CO2 + Acyl-carrier protein (R04968, EC 2.3.1.179). Catalysed by 3-oxoacyl-[acyl-carrier-protein] synthase II: fabF.
26. 3-Oxohexadecanoyl-[acp] => (3R)-3-Hydroxypalmitoyl-[acyl-carrier protein]. (3R)-3-Hydroxypalmitoyl-[acyl-carrier protein] + NADP+ <=> 3-Oxohexadecanoyl-[acp] + NADPH + H+ (R04543, EC 1.1.1.100). Catalysed by 3-oxoacyl-[acyl-carrier protein] reductase: fabG.
27. (3R)-3-Hydroxypalmitoyl-[acyl-carrier protein] => trans-Hexadec-2-enoyl-[acp]. (3R)-3-Hydroxypalmitoyl-[acyl-carrier protein] <=> trans-Hexadec-2-enoyl-[acp] + H2O (R04544, EC 4.2.1.59). Catalysed by 3-hydroxyacyl-[acyl-carrier-protein] dehydratase: fabZ.
28. trans-Hexadec-2-enoyl-[acp] => Hexadecanoyl-[acp]. Hexadecanoyl-[acp] + NAD+ <=> trans-Hexadec-2-enoyl-[acp] + NADH + H+ (R04969, EC 1.3.1.9). Catalysed by enoyl-[acyl-carrier protein] reductase I: fabI; enoyl-[acyl-carrier protein] reductase II: E3E11_00550. Alternatively: Hexadecanoyl-[acp] + NADP+ <=> trans-Hexadec-2-enoyl-[acp] + NADPH + H+ (R04970, EC 1.3.1.10). Catalysed by enoyl-[acyl-carrier protein] reductase I: fabI.

Fatty acid biosynthesis, initiation (module M00082, partly present)
1. Acetyl-CoA => Malonyl-CoA. ATP + Acetyl-CoA + HCO3- <=> ADP + Orthophosphate + Malonyl-CoA (R00742, EC 6.4.1.2). Catalysed by acetyl-CoA carboxylase, biotin carboxylase subunit: accC (E3E11_05875); acetyl-CoA carboxylase carboxyl transferase subunit alpha: E3E11_07050; acetyl-CoA carboxylase carboxyl transferase subunit beta: E3E11_02710.
2. Malonyl-CoA => Malonyl-[acyl-carrier protein]. Malonyl-CoA + Acyl-carrier protein <=> CoA + Malonyl-[acyl-carrier protein] (R01626, EC 2.3.1.39). Catalysed by [acyl-carrier-protein] S-malonyltransferase: fabD (E3E11_00135).
3. From the substrate of step 1: Acetyl-CoA => Acetyl-[acyl-carrier protein]. Reaction R01624.
4. Acetyl-[acyl-carrier protein] + Malonyl-[acyl-carrier protein] => Acetoacetyl-[acp]. Reaction R04355 (fabF), as in step 1 of module M00083.
- Alternative to steps 3-4: Acetyl-CoA + Malonyl-[acyl-carrier protein] => Acetoacetyl-[acp]. Acetyl-CoA + Malonyl-[acyl-carrier protein] <=> Acetoacetyl-[acp] + CoA + CO2 (R10707, EC 2.3.1.180). Catalysed by 3-oxoacyl-[acyl-carrier-protein] synthase III: E3E11_00815.

Further reactions
- Hexadecanoyl-[acp] => 3-Oxostearoyl-[acp]. Hexadecanoyl-[acp] + Malonyl-[acyl-carrier protein] <=> 3-Oxostearoyl-[acp] + Acyl-carrier protein + CO2 (R07762, EC 2.3.1.179). Catalysed by 3-oxoacyl-[acyl-carrier-protein] synthase II: fabF.
- 3-Oxostearoyl-[acp] => (3R)-3-Hydroxyoctadecanoyl-[acyl-carrier protein]. 3-Oxostearoyl-[acp] + NADPH + H+ <=> (3R)-3-Hydroxyoctadecanoyl-[acyl-carrier protein] + NADP+ (R07763, EC 1.1.1.100). Catalysed by 3-oxoacyl-[acyl-carrier protein] reductase: fabG.
- (3R)-3-Hydroxyoctadecanoyl-[acyl-carrier protein] => (2E)-Octadecenoyl-[acp]. (3R)-3-Hydroxyoctadecanoyl-[acyl-carrier protein] <=> (2E)-Octadecenoyl-[acp] + H2O (R07764, EC 2.3.1.-, 4.2.1.-). Catalysed by 3-hydroxyacyl-[acyl-carrier-protein] dehydratase: fabZ.
- (2E)-Octadecenoyl-[acp] => Octadecanoyl-[acyl-carrier protein]. (2E)-Octadecenoyl-[acp] + NADH + H+ <=> Octadecanoyl-[acyl-carrier protein] + NAD+ (R07765, EC 1.3.1.9). Catalysed by enoyl-[acyl-carrier protein] reductase I: fabI; enoyl-[acyl-carrier protein] reductase II: E3E11_00550.

Modules complete in this genome
- Fatty acid biosynthesis, elongation (M00083)
